Cardiolipin Biosynthesis CL(18:4(6Z,9Z,12Z,15Z)/18:0/18:0/20:5(5Z,8Z,11Z,14Z,17Z)) (SMP0219487)

Organism: Homo sapiens
Category: Metabolite Pathway / Metabolic

Reactions among these elements:
1. Dihydroxyacetone phosphate + NADH => Glycerol 3-phosphate + NAD; enzyme: Glycerol-3-phosphate dehydrogenase [NAD(+)], cytoplasmic (GPD1)
2. Stearidonoyl-CoA + Glycerol 3-phosphate => Coenzyme A + LysoPA(18:4(6Z,9Z,12Z,15Z)/0:0); enzyme: Glycerol-3-phosphate acyltransferase (GPAM)

Proteins:
Glycerol-3-phosphate dehydrogenase [NAD(+)], cytoplasmic (GPD1, P21695); 1-Acyl-sn-glycerol-3-phosphate acyltransferase epsilon (AGPAT5, Q9NUQ2); Phosphatidate cytidylyltransferase 2 (CDS2, O95674); CDP-diacylglycerol--glycerol-3-phosphate 3-phosphatidyltransferase, mitochondrial (PGS1, Q32NB8); Phosphatidylglycerophosphatase and protein-tyrosine phosphatase 1 (PTPMT1, Q8WUK0); Cardiolipin synthase (CRLS1, Q9UJA2); Glycerol-3-phosphate acyltransferase

Genes in the diagram:
GPAM

Metabolites:
CDP-DG(18:0/20:5(5Z,8Z,11Z,14Z,17Z)); Coenzyme A; Cytidine monophosphate; Cytidine triphosphate; Dihydroxyacetone phosphate; Glycerol 3-phosphate; Hydrogen Ion; LysoPA(18:4(6Z,9Z,12Z,15Z)/0:0); NAD; NADH; PA(18:4(6Z,9Z,12Z,15Z)/18:0); PG(16:0/16:0); Phosphate; Pyrophosphate; Stearidonoyl-CoA; Stearoyl-CoA; Water

Description:
Cardiolipin (CL) is an important component of the inner mitochondrial membrane where it constitutes about 20% of the total lipid composition. It is essential for the optimal function of numerous enzymes that are involved in mitochondrial energy metabolism (Wikipedia). Cardiolipin biosynthesis occurs mainly in the mitochondria, but there also exists an alternative synthesis route for CDP-diacylglycerol that takes place in the endoplasmic reticulum. This second route may supplement this pathway. All membrane-localized enzymes are coloured dark green in the image. First, dihydroxyacetone phosphate (or glycerone phosphate) from glycolysis is used by the cytosolic enzyme glycerol-3-phosphate dehydrogenase [NAD(+)] to synthesize sn-glycerol 3-phosphate. Second, the mitochondrial outer membrane enzyme glycerol-3-phosphate acyltransferase esterifies an acyl-group to the sn-1 position of sn-glycerol 3-phosphate to form 1-acyl-sn-glycerol 3-phosphate (lysophosphatidic acid or LPA). Third, the enzyme 1-acyl-sn-glycerol-3-phosphate acyltransferase converts LPA into phosphatidic acid (PA or 1,2-diacyl-sn-glycerol 3-phosphate) by esterifying an acyl-group to the sn-2 position of the glycerol backbone. PA is then transferred to the inner mitochondrial membrane to continue cardiolipin synthesis. Fourth, magnesium-dependent phosphatidate cytidylyltransferase catalyzes the conversion of PA into CDP-diacylglycerol. Fifth, CDP-diacylglycerol--glycerol-3-phosphate 3-phosphatidyltransferase synthesizes phosphatidylglycerophosphate (PGP). Sixth, phosphatidylglycerophosphatase and protein-tyrosine phosphatase dephosphorylates PGP to form phosphatidylglycerol (PG). Last, cardiolipin synthase catalyzes the synthesis of cardiolipin by transferring a phosphatidyl group from a second CDP-diacylglycerol to PG. It requires a divalent metal cation cofactor.

References:
PMID 16678169, PMID 21173190, PMID 22409430, PMID 16460752, PMID 24549054, PMID 7772607, PMID 14702039, PMID 17974005